Cardiolipin Biosynthesis CL(12:0/17:0/17:0/18:0) (SMP0265266)

Organism: Mus musculus
Category: Metabolite Pathway / Metabolic

Description
Cardiolipin (CL) is an important component of the inner mitochondrial membrane where it constitutes about 20% of the total lipid composition. It is essential for the optimal function of numerous enzymes that are involved in mitochondrial energy metabolism (Wikipedia). Cardiolipin biosynthesis occurs mainly in the mitochondria, but there also exists an alternative synthesis route for CDP-diacylglycerol that takes place in the endoplasmic reticulum. This second route may supplement this pathway. All membrane-localized enzymes are coloured dark green in the image. First, dihydroxyacetone phosphate (or glycerone phosphate) from glycolysis is used by the cytosolic enzyme glycerol-3-phosphate dehydrogenase [NAD(+)] to synthesize sn-glycerol 3-phosphate. Second, the mitochondrial outer membrane enzyme glycerol-3-phosphate acyltransferase esterifies an acyl-group to the sn-1 position of sn-glycerol 3-phosphate to form 1-acyl-sn-glycerol 3-phosphate (lysophosphatidic acid or LPA). Third, the enzyme 1-acyl-sn-glycerol-3-phosphate acyltransferase converts LPA into phosphatidic acid (PA or 1,2-diacyl-sn-glycerol 3-phosphate) by esterifying an acyl-group to the sn-2 position of the glycerol backbone. PA is then transferred to the inner mitochondrial membrane to continue cardiolipin synthesis. Fourth, magnesium-dependent phosphatidate cytidylyltransferase catalyzes the conversion of PA into CDP-diacylglycerol. Fifth, CDP-diacylglycerol--glycerol-3-phosphate 3-phosphatidyltransferase synthesizes phosphatidylglycerophosphate (PGP). Sixth, phosphatidylglycerophosphatase and protein-tyrosine phosphatase dephosphorylates PGP to form phosphatidylglycerol (PG). Last, cardiolipin synthase catalyzes the synthesis of cardiolipin by transferring a phosphatidyl group from a second CDP-diacylglycerol to PG. It requires a divalent metal cation cofactor.

References
PMID 3027100, PMID 3755721, PMID 3015943, PMID 1721057, PMID 16682971, PMID 16141072